A KEGG organism pathway
Organism: Streptococcus pneumoniae INV104 (serotype 1) (Prokaryotes > Bacteria > Bacilli > Streptococcus)
The steps and any description are KEGG's general ones. This genome's genes are matched to them by orthology.

Reactions
  L-Tyrosine => L-Tyrosyl-tRNA(Tyr). ATP + L-Tyrosine + tRNA(Tyr) <=> AMP + Diphosphate + L-Tyrosyl-tRNA(Tyr) (R02918, EC 6.1.1.1). Catalysed by tyrosyl-tRNA synthetase: tyrS (INV104_18110).
  L-Alanine => L-Alanyl-tRNA. ATP + L-Alanine + tRNA(Ala) <=> AMP + Diphosphate + L-Alanyl-tRNA (R03038, EC 6.1.1.7). Catalysed by alanyl-tRNA synthetase: alaS (INV104_11780).
  L-Arginine => L-Arginyl-tRNA(Arg). ATP + L-Arginine + tRNA(Arg) <=> AMP + Diphosphate + L-Arginyl-tRNA(Arg) (R03646, EC 6.1.1.19). Catalysed by arginyl-tRNA synthetase: argS (INV104_17920).
  L-Asparagine => L-Asparaginyl-tRNA(Asn). ATP + L-Asparagine + tRNA(Asn) <=> AMP + Diphosphate + L-Asparaginyl-tRNA(Asn) (R03648, EC 6.1.1.22). Catalysed by asparaginyl-tRNA synthetase: asnS (INV104_13140).
  L-Asparaginyl-tRNA(Asn) => L-Aspartyl-tRNA(Asn). L-Asparaginyl-tRNA(Asn) + L-Glutamate + Orthophosphate + ADP <=> L-Aspartyl-tRNA(Asn) + L-Glutamine + ATP + H2O (R04212, EC 6.3.5.6). Catalysed by aspartyl-tRNA(Asn)/glutamyl-tRNA(Gln) amidotransferase subunit A: gatA (INV104_03760); aspartyl-tRNA(Asn)/glutamyl-tRNA(Gln) amidotransferase subunit B: gatB (INV104_03750); aspartyl-tRNA(Asn)/glutamyl-tRNA(Gln) amidotransferase subunit C: gatC (INV104_03770).
  L-Cysteine => L-Cysteinyl-tRNA(Cys). ATP + L-Cysteine + tRNA(Cys) <=> AMP + Diphosphate + L-Cysteinyl-tRNA(Cys) (R03650, EC 6.1.1.16). Catalysed by cysteinyl-tRNA synthetase: cysS (INV104_04930).
  L-Glutamate => L-Glutamyl-tRNA(Gln). ATP + L-Glutamate + tRNA(Gln) <=> AMP + Diphosphate + L-Glutamyl-tRNA(Gln) (R03651, EC 6.1.1.24). Catalysed by nondiscriminating glutamyl-tRNA synthetase: gltX (INV104_17840).
  Glutaminyl-tRNA => L-Glutamyl-tRNA(Gln). Glutaminyl-tRNA + L-Glutamate + Orthophosphate + ADP <=> L-Glutamyl-tRNA(Gln) + L-Glutamine + ATP + H2O (R03905, EC 6.3.5.7). Catalysed by aspartyl-tRNA(Asn)/glutamyl-tRNA(Gln) amidotransferase subunit A: gatA; aspartyl-tRNA(Asn)/glutamyl-tRNA(Gln) amidotransferase subunit B: gatB; aspartyl-tRNA(Asn)/glutamyl-tRNA(Gln) amidotransferase subunit C: gatC.
  Glycine => Glycyl-tRNA(Gly). ATP + Glycine + tRNA(Gly) <=> AMP + Diphosphate + Glycyl-tRNA(Gly) (R03654, EC 6.1.1.14). Catalysed by glycyl-tRNA synthetase alpha chain: glyQ (INV104_12570); glycyl-tRNA synthetase beta chain: glyS (INV104_12560).
  L-Histidine => L-Histidyl-tRNA(His). ATP + L-Histidine + tRNA(His) <=> AMP + Diphosphate + L-Histidyl-tRNA(His) (R03655, EC 6.1.1.21). Catalysed by histidyl-tRNA synthetase: hisS (INV104_18310).
  L-Isoleucine => L-Isoleucyl-tRNA(Ile). ATP + L-Isoleucine + tRNA(Ile) <=> AMP + Diphosphate + L-Isoleucyl-tRNA(Ile) (R03656, EC 6.1.1.5). Catalysed by isoleucyl-tRNA synthetase: ileS (INV104_14110).
  L-Leucine => L-Leucyl-tRNA. ATP + L-Leucine + tRNA(Leu) <=> AMP + Diphosphate + L-Leucyl-tRNA (R03657, EC 6.1.1.4). Catalysed by leucyl-tRNA synthetase: leuS (INV104_02150).
  L-Lysine => L-Lysyl-tRNA. ATP + L-Lysine + tRNA(Lys) <=> AMP + Diphosphate + L-Lysyl-tRNA (R03658, EC 6.1.1.6). Catalysed by lysyl-tRNA synthetase, class II: lysS (INV104_05930).
  L-Methionine => L-Methionyl-tRNA. ATP + L-Methionine + tRNA(Met) <=> AMP + Diphosphate + L-Methionyl-tRNA (R03659, EC 6.1.1.10). Catalysed by methionyl-tRNA synthetase: metG (INV104_06570).
  L-Methionyl-tRNA + 10-Formyltetrahydrofolate <=> Tetrahydrofolate + N-Formylmethionyl-tRNA (R03940, EC 2.1.2.9). Catalysed by methionyl-tRNA formyltransferase: fmt (INV104_14800).
  L-Phenylalanine => L-Phenylalanyl-tRNA(Phe). ATP + L-Phenylalanine + tRNA(Phe) <=> AMP + Diphosphate + L-Phenylalanyl-tRNA(Phe) (R03660, EC 6.1.1.20). Catalysed by phenylalanyl-tRNA synthetase alpha chain: pheS (INV104_04820); phenylalanyl-tRNA synthetase beta chain: pheT (INV104_04840).
  L-Proline => L-Prolyl-tRNA(Pro). ATP + L-Proline + tRNA(Pro) <=> AMP + Diphosphate + L-Prolyl-tRNA(Pro) (R03661, EC 6.1.1.15). Catalysed by prolyl-tRNA synthetase: proS (INV104_02230).
  L-Serine => L-Seryl-tRNA(Ser). ATP + L-Serine + tRNA(Ser) <=> AMP + Diphosphate + L-Seryl-tRNA(Ser) (R03662, EC 6.1.1.11). Catalysed by seryl-tRNA synthetase: serS (INV104_03540).
  L-Threonine => L-Threonyl-tRNA(Thr). ATP + L-Threonine + tRNA(Thr) <=> AMP + Diphosphate + L-Threonyl-tRNA(Thr) (R03663, EC 6.1.1.3). Catalysed by threonyl-tRNA synthetase: thrS (INV104_13860).
  L-Tryptophan => L-Tryptophanyl-tRNA(Trp). ATP + L-Tryptophan + tRNA(Trp) <=> AMP + Diphosphate + L-Tryptophanyl-tRNA(Trp) (R03664, EC 6.1.1.2). Catalysed by tryptophanyl-tRNA synthetase: trsA (INV104_19300).
  L-Valine => L-Valyl-tRNA(Val). ATP + L-Valine + tRNA(Val) <=> AMP + Diphosphate + L-Valyl-tRNA(Val) (R03665, EC 6.1.1.9). Catalysed by valyl-tRNA synthetase: valS (INV104_04750).
  L-Aspartate => L-Aspartyl-tRNA(Asp). tRNA(Asp) + L-Aspartate + ATP <=> L-Aspartyl-tRNA(Asp) + Diphosphate + AMP (R05577, EC 6.1.1.12). Catalysed by aspartyl-tRNA synthetase: aspS (INV104_18240).
  L-Glutamate => L-Glutamyl-tRNA(Glu). tRNA(Glu) + L-Glutamate + ATP <=> L-Glutamyl-tRNA(Glu) + Diphosphate + AMP (R05578, EC 6.1.1.24). Catalysed by nondiscriminating glutamyl-tRNA synthetase: gltX.
  L-Serine => L-Seryl-tRNA(Sec). ATP + L-Serine + tRNA(Sec) <=> AMP + Diphosphate + L-Seryl-tRNA(Sec) (R08218, EC 6.1.1.11). Catalysed by seryl-tRNA synthetase: serS.

This pathway is Aminoacyl-tRNA biosynthesis - Streptococcus pneumoniae INV104 (serotype 1).
KEGG pathway sni00970
Class: Genetic Information Processing > Translation
